Lactobacillus mellis strain Hon2 (Tjmoutinho/Lactobacillus): Amino sugar and nucleotide sugar metabolism
Organism: Bombilactobacillus mellis
15 reactions and 12 genes.
The model file names no subsystems; reactions are grouped by the subsystem or pathway that their identifiers have in BiGG, VMH, KEGG or MetaCyc, so a group may be only a fragment of its pathway.

1. ATP:L-arabinose 1-phosphotransferase, EC 2.7.1.46
   ATP + L-Arabinose <=> ADP + H+ + beta-L-Arabinose 1-phosphate  (cytosol)
   Genes: 1218508_._4_._peg_._1390

2. CDP-3,6-dideoxy-D-glucose 2-epimerase, EC 5.1.3.10
   CDPparatose <=> CDPtyvelose  (cytosol)
   Genes: 1218508_._4_._peg_._1239

3. N-Acetyl-D-glucosamine 1-phosphate 1,6-phosphomutase, EC 5.4.2.3
   N-Acetyl-D-glucosamine 6-phosphate <=> N-Acetyl-D-glucosamine1-phosphate  (cytosol)
   Genes: 1218508_._4_._peg_._1580

4. UTP:N-acetyl-alpha-D-glucosamine-1-phosphate uridylyltransferase, EC 2.7.7.23
   UTP + N-Acetyl-D-glucosamine1-phosphate <=> PPi + UDP-N-acetylglucosamine  (cytosol)
   Genes: 1218508_._4_._peg_._304 and 1218508_._4_._peg_._304

5. UDP-N-acetyl-D-glucosamine 2-epimerase, EC 3.2.1.183, 5.1.3.14
   H2O + UDP-N-acetylglucosamine => UDP + N-Acetyl-D-mannosamine  (cytosol)
   Genes: 1218508_._4_._peg_._1239

6. UDP-N-acetyl-D-glucosamine 4-epimerase, EC 5.1.3.2, 5.1.3.7
   UDP-N-acetylglucosamine <=> UDP-N-acetyl-D-galactosamine  (cytosol)
   Genes: 1218508_._4_._peg_._1296

7. UDP-N-acetyl-D-glucosamine 2-epimerase, EC 5.1.3.14
   UDP-N-acetylglucosamine <=> UDP-N-acetyl-D-mannosamine  (cytosol)
   Genes: 1218508_._4_._peg_._1239

8. Phosphoenolpyruvate:UDP-N-acetyl-D-glucosamine 1-carboxyvinyl-transferase, EC 2.5.1.7
   UDP-N-acetylglucosamine + Phosphoenolpyruvate <=> Phosphate + UDP-N-acetylglucosamine enolpyruvate  (cytosol)
   Genes: 1218508_._4_._peg_._311

9. UDP-N-acetylmuramate:NADP+ oxidoreductase, EC 1.1.1.158, 1.3.1.98
   NADP + UDP-MurNAc <=> NADPH + H+ + UDP-N-acetylglucosamine enolpyruvate  (cytosol)
   Genes: 1218508_._4_._peg_._1121

10. N-Acetyl-D-glucosamine-6-phosphate amidohydrolase, EC 3.5.1.25
   H2O + N-Acetyl-D-glucosamine 6-phosphate <=> Acetate + D-Glucosamine phosphate  (cytosol)
   Genes: 1218508_._4_._peg_._133

11. D-glucosamine-6-phosphate aminohydrolase (ketol isomerizing), EC 3.5.99.6
   H2O + D-Glucosamine phosphate => NH3 + D-fructose-6-phosphate  (cytosol)
   Genes: 1218508_._4_._peg_._1570

12. D-Glucosamine 1-phosphate 1,6-phosphomutase, EC 5.4.2.10
   D-Glucosamine1-phosphate <=> D-Glucosamine phosphate  (cytosol)
   Genes: 1218508_._4_._peg_._1118

13. UDP-glucose 4,6-hydro-lyase (UDP-4-dehydro-6-deoxy-D-glucose-forming), EC 4.2.1.76
   UDP-glucose <=> H2O + UDP-4-oxo-6-deoxy-D-glucose  (cytosol)
   Genes: 1218508_._4_._peg_._121

14. Acetyl-CoA:D-glucosamine-1-phosphate N-acetyltransferase, EC 2.3.1.157
   Acetyl-CoA + D-Glucosamine1-phosphate => CoA + H+ + N-Acetyl-D-glucosamine1-phosphate  (cytosol)
   Genes: 1218508_._4_._peg_._304 and 1218508_._4_._peg_._304

15. ATP:D-galacturonate 1-phosphotransferase, EC 2.7.1.44
   ATP + D-Galacturonate <=> ADP + H+ + D-Galacturonate 1-phosphate  (cytosol)
   Genes: 1218508_._4_._peg_._618

Genes: 1218508_._4_._peg_._1390, 1218508_._4_._peg_._1239, 1218508_._4_._peg_._1296, 1218508_._4_._peg_._1580, 1218508_._4_._peg_._133, 1218508_._4_._peg_._1570, 1218508_._4_._peg_._121, 1218508_._4_._peg_._1121, 1218508_._4_._peg_._311, 1218508_._4_._peg_._304, 1218508_._4_._peg_._618, 1218508_._4_._peg_._1118